beta-D-glucuronide and D-glucuronate degradation in an organism or community that the file does not name
Subsystem of B_fragilis_NCTC9343 (cumbof/muODE), a genome-scale metabolic model of an organism or community that the file does not name. It holds 8 reactions and 5 genes.

1. D-Galacturonate aldose-ketose-isomerase (rxn01457_c0), EC 5.3.1.12
   D-Galacturonate <=> D-Tagaturonate  (cytosol)
   Genes: NC_003228_3_2308

2. D-Galacturonate aldose-ketose-isomerase (rxn15293_c0), EC 5.3.1.12
   galacturonate <=> D-Tagaturonate  (cytosol)
   Genes: NC_003228_3_2308

3. beta-D-glucuronoside glucuronosohydrolase (rxn11513_c0), EC 3.2.1.31
   H2O + Luteolin 7-O-[beta-D-glucuronosyl-(1->2)-beta-D-glucuronide]-4'-O-beta-D- glucuronide => Glucuronate + Luteolin 7-O-beta-D-diglucuronide  (cytosol)
   Genes: NC_003228_3_1572 or NC_003228_3_31 or NC_003228_3_313 or NC_003228_3_545

4. D-glucuronate aldose-ketose-isomerase (rxn01080_c0), EC 5.3.1.12
   Glucuronate <=> D-Fructuronate  (cytosol)
   Genes: NC_003228_3_2308

5. D-glucuronate aldose-ketose-isomerase (rxn15213_c0), EC 5.3.1.12
   beta-D-Glucuronic acid <=> D-Fructuronate  (cytosol)
   Genes: NC_003228_3_2308

6. SN38 glucuronide glucuronosohydrolase (rxn11788_c0), EC 3.2.1.31
   H2O + SN-38G => Glucuronate + SN-38  (cytosol)
   Genes: NC_003228_3_1572 or NC_003228_3_31 or NC_003228_3_313 or NC_003228_3_545

7. beta-D-glucuronoside glucuronosohydrolase (rxn15725_c0), EC 3.2.1.31
   H2O + Luteolin 7-O-[beta-D-glucuronosyl-(1->2)-beta-D-glucuronide]-4'-O-beta-D- glucuronide => Luteolin 7-O-beta-D-diglucuronide + beta-D-Glucuronic acid  (cytosol)
   Genes: NC_003228_3_1572 or NC_003228_3_31 or NC_003228_3_313 or NC_003228_3_545

8. SN38 glucuronide glucuronosohydrolase (rxn15727_c0), EC 3.2.1.31
   H2O + SN-38G => SN-38 + beta-D-Glucuronic acid  (cytosol)
   Genes: NC_003228_3_1572 or NC_003228_3_31 or NC_003228_3_313 or NC_003228_3_545